One subsystem of Model Exported from COBRA Toolbox (emilpaulitz/PCM), a genome-scale metabolic model of Arabidopsis thaliana: 21 reactions and 15 genes.

- Adenosine 5-triphosphate + L-Alanine + tRNA(Ala) → Diphosphate, Pyrophosphate + Adenosine 5-monophosphate + L-Alanyl-tRNA in the chloroplast. L-alanine:tRNA(Ala) ligase (AMP-forming) (EC 6.1.1.7), encoded by EMB1030. Imported from aragem model, gpr from Uniprot
- Adenosine 5-triphosphate + Cysteine + tRNA(Cys) ⇌ Diphosphate, Pyrophosphate + Adenosine 5-monophosphate + L-Cysteinyl-tRNA(Cys) in the chloroplast. L-Cysteine:tRNA(Cys) ligase (AMP-forming) (EC 6.1.1.16), encoded by SYCO ARATH.
- Adenosine 5-triphosphate + L-Methionine + tRNA(Met) ⇌ Diphosphate, Pyrophosphate + Adenosine 5-monophosphate + L-Methionyl-tRNA in the chloroplast. L-Methionine:tRNAMet ligase (AMP-forming) (EC 6.1.1.10), encoded by OVA1.
- Adenosine 5-triphosphate + L-Isoleucine + tRNA(Ile) ⇌ Diphosphate, Pyrophosphate + Adenosine 5-monophosphate + L-Isoleucyl-tRNA(Ile) in the chloroplast. L-Isoleucine:tRNA(Ile) ligase (AMP-forming) (EC 6.1.1.5), encoded by OVA2.
- Adenosine 5-triphosphate + L-Valine + tRNA(Val) ⇌ Diphosphate, Pyrophosphate + Adenosine 5-monophosphate + L-Valyl-tRNA(Val) in the chloroplast. L-Valine:tRNAVal ligase (AMP-forming) (EC 6.1.1.9), encoded by EMB2247.
- Adenosine 5-triphosphate + L-Tryptophan + tRNA(Trp) ⇌ Diphosphate, Pyrophosphate + Adenosine 5-monophosphate + L-Tryptophanyl-tRNA(Trp) in the chloroplast. L-Tryptophan -tRNA(Trp) ligase (AMP-forming) (EC 6.1.1.2), encoded by OVA4.
- Adenosine 5-triphosphate + Glutamine + tRNA(Gln) ⇌ Diphosphate, Pyrophosphate + Adenosine 5-monophosphate + Glutaminyl-tRNA in the chloroplast. L-glutamine:tRNA(Gln) ligase (AMP-forming) (EC 6.1.1.18), no gene assigned.
- Adenosine 5-triphosphate + L-Histidine + tRNA(His) ⇌ Diphosphate, Pyrophosphate + Adenosine 5-monophosphate + L-Histidyl-tRNA(His) in the chloroplast. L-histidine:tRNA(His) ligase (AMP-forming) (EC 6.1.1.21), no gene assigned.
- Adenosine 5-triphosphate + L-Leucine + tRNA(Leu) ⇌ Diphosphate, Pyrophosphate + Adenosine 5-monophosphate + L-Leucyl-tRNA in the chloroplast. L-leucine:tRNA(Leu) ligase (AMP-forming) (EC 6.1.1.4), no gene assigned.
- Adenosine 5-triphosphate + Phenylalanine + tRNA(Phe) ⇌ Diphosphate, Pyrophosphate + Adenosine 5-monophosphate + L-Phenylalanyl-tRNA(Phe) in the chloroplast. L-phenylalanine:tRNA(Ala) ligase (AMP-forming) (EC 6.1.1.20), no gene assigned.
- Adenosine 5-triphosphate + L-Threonine + tRNA(Thr) ⇌ Diphosphate, Pyrophosphate + Adenosine 5-monophosphate + L-Threonyl-tRNA(Thr) in the chloroplast. L-threonine:tRNA(Thr) ligase (AMP-forming) (EC 6.1.1.3), no gene assigned.
- Adenosine 5-triphosphate + L-Arginine + tRNA(Arg) → Diphosphate, Pyrophosphate + Adenosine 5-monophosphate + L-Arginyl-tRNA(Arg) in the chloroplast. L-arginine:tRNA(Arg) ligase (AMP-forming) (EC 6.1.1.19), encoded by emb1027. Imported from aragem model, gpr from Uniprot
- Adenosine 5-triphosphate + Glycine + tRNA(Gly) → Diphosphate, Pyrophosphate + Adenosine 5-monophosphate + Glycyl-tRNA(Gly) in the chloroplast. glycine:tRNA(Gly) ligase (AMP-forming) (EC 6.1.1.14), encoded by EDD1. Imported from aragem model, gpr from Uniprot
- Adenosine 5-triphosphate + Serine + tRNA(Ser) → Diphosphate, Pyrophosphate + Adenosine 5-monophosphate + L-Seryl-tRNA(Ser) in the chloroplast. L-serine:tRNA(Ser) ligase (AMP-forming) (EC 6.1.1.11), encoded by SRS. Imported from aragem model, gpr from Uniprot
- Adenosine 5-triphosphate + Lysine + tRNA(Lys) → Diphosphate, Pyrophosphate + Adenosine 5-monophosphate + L-Lysyl-tRNA in the chloroplast. L-lysine:tRNALys ligase (AMP-forming) (EC 6.1.1.6), encoded by OVA5. Imported from aragem model, gpr from Uniprot
- Adenosine 5-triphosphate + L-Asparagine + tRNA(Asn) → Diphosphate, Pyrophosphate + Adenosine 5-monophosphate + L-Asparaginyl-tRNA(Asn) in the chloroplast. L-asparagine:tRNA(Asn) ligase (AMP-forming) (EC 6.1.1.22), encoded by NS1. Imported from aragem model, gpr from Uniprot
- Adenosine 5-triphosphate + Aspartate + tRNA(Asp) → Diphosphate, Pyrophosphate + Adenosine 5-monophosphate + L-Aspartyl-tRNA(Asp) in the chloroplast. L-aspartate:tRNA(Asp) ligase (AMP-forming) (EC 6.1.1.12, 6.1.1.23), encoded by AT4G33760. Imported from aragem model, gpr from Uniprot
- Adenosine 5-triphosphate + L-Tyrosine + tRNA(Tyr) → Diphosphate, Pyrophosphate + Adenosine 5-monophosphate + L-Tyrosyl-tRNA(Tyr) in the chloroplast. L-tyrosine:tRNA(Tyr) ligase (AMP-forming) (EC 6.1.1.1), encoded by EMB2768. Imported from aragem model, gpr from Uniprot
- Adenosine 5-triphosphate + L-Proline + tRNA(Pro) → Diphosphate, Pyrophosphate + Adenosine 5-monophosphate + L-Prolyl-tRNA(Pro) in the chloroplast. L-proline:tRNA(Pro) ligase (AMP-forming) (EC 6.1.1.15), encoded by OVA6. Imported from aragem model, gpr from Uniprot
- Adenosine 5-triphosphate + Glutamate + tRNA(Gln) → Diphosphate, Pyrophosphate + Adenosine 5-monophosphate + L-Glutamyl-tRNA(Gln) in the chloroplast. L-glutamate:tRNA(Gln) ligase (AMP-forming) (EC 6.1.1.24), no gene assigned. Evidence and GPR from Uniprot or BRENDA
- H2O, water + Adenosine 5-triphosphate + Glutamine + L-Glutamyl-tRNA(Gln) → Adenosine 5-diphosphate + Orthophosphate + Glutamate + H+, proton + Glutaminyl-tRNA in the chloroplast. Glu-tRNA(Gln):L-glutamine amido-ligase (ADP-forming) (EC 6.3.5.7), encoded by AT3G25660. Evidence and GPR from Uniprot or BRENDA

Subsystem: Aminoacyl-tRNA biosynthesis